Cardiolipin Biosynthesis CL(18:0/18:4(6Z,9Z,12Z,15Z)/18:4(6Z,9Z,12Z,15Z)/20:2(11Z,14Z)) (SMP0650791)

Organism: Rattus norvegicus
Category: Metabolite Pathway / Metabolic

Summary:
Cardiolipin (CL) is an important component of the inner mitochondrial membrane where it constitutes about 20% of the total lipid composition. It is essential for the optimal function of numerous enzymes that are involved in mitochondrial energy metabolism (Wikipedia). Cardiolipin biosynthesis occurs mainly in the mitochondria, but there also exists an alternative synthesis route for CDP-diacylglycerol that takes place in the endoplasmic reticulum. This second route may supplement this pathway. All membrane-localized enzymes are coloured dark green in the image. First, dihydroxyacetone phosphate (or glycerone phosphate) from glycolysis is used by the cytosolic enzyme glycerol-3-phosphate dehydrogenase [NAD(+)] to synthesize sn-glycerol 3-phosphate. Second, the mitochondrial outer membrane enzyme glycerol-3-phosphate acyltransferase esterifies an acyl-group to the sn-1 position of sn-glycerol 3-phosphate to form 1-acyl-sn-glycerol 3-phosphate (lysophosphatidic acid or LPA). Third, the enzyme 1-acyl-sn-glycerol-3-phosphate acyltransferase converts LPA into phosphatidic acid (PA or 1,2-diacyl-sn-glycerol 3-phosphate) by esterifying an acyl-group to the sn-2 position of the glycerol backbone. PA is then transferred to the inner mitochondrial membrane to continue cardiolipin synthesis. Fourth, magnesium-dependent phosphatidate cytidylyltransferase catalyzes the conversion of PA into CDP-diacylglycerol. Fifth, CDP-diacylglycerol--glycerol-3-phosphate 3-phosphatidyltransferase synthesizes phosphatidylglycerophosphate (PGP). Sixth, phosphatidylglycerophosphatase and protein-tyrosine phosphatase dephosphorylates PGP to form phosphatidylglycerol (PG). Last, cardiolipin synthase catalyzes the synthesis of cardiolipin by transferring a phosphatidyl group from a second CDP-diacylglycerol to PG. It requires a divalent metal cation cofactor.

References:
PMID 15057822, PMID 22673903, PMID 15489334, PMID 15632090